AAA028E20Balanced (celawson87/reverseEcology): Glycerolipid and Glycerophospholipid Metabolism in Bacteria
Organism: an organism or community that the file does not name
13 reactions and 2 genes.

reaction | equation | compartment | EC | gene rule | PMID
isoheptadecanoyl-CDPdiacylglycerol:sn-glycerol-3-phosphate 3-phosphatidyltransferase | CDP-1,2-diisoheptadecanoylglycerol + Glycerol-3-phosphate ⇌ CMP + Diisoheptadecanoylphosphatidylglycerophosphate | cytoplasm | 2.7.8.5 | AAA028E20_AnnotatedGenome.CDS.1159 or AAA028E20_AnnotatedGenome.CDS.1754 | -
Phosphatidylglycerol synthase (n-C16:0) | Glycerol-3-phosphate + CDP-1,2-dihexadecanoylglycerol ⇌ CMP + Phosphatidylglycerophosphate dihexadecanoyl | cytoplasm | 2.7.8.5 | AAA028E20_AnnotatedGenome.CDS.1159 or AAA028E20_AnnotatedGenome.CDS.1754 | -
anteisopentadecanoyl-CDPdiacylglycerol:sn-glycerol-3-phosphate 3-phosphatidyltransferase | Glycerol-3-phosphate + CDP-1,2-dianteisopentadecanoylglycerol ⇌ CMP + Dianteisopentadecanoylphosphatidylglycerophosphate | cytoplasm | 2.7.8.5 | AAA028E20_AnnotatedGenome.CDS.1159 or AAA028E20_AnnotatedGenome.CDS.1754 | -
Phosphatidylglycerol synthase (n-C18:1) | Glycerol-3-phosphate + CDP-1,2-dioctadec-11-enoylglycerol ⇌ CMP + Phosphatidylglycerophosphate dioctadec-11-enoyl | cytoplasm | 2.7.8.5 | AAA028E20_AnnotatedGenome.CDS.1159 or AAA028E20_AnnotatedGenome.CDS.1754 | -
Phosphatidylglycerol synthase (n-C14:1) | Glycerol-3-phosphate + CDP-1,2-ditetradec-7-enoylglycerol ⇌ CMP + Phosphatidylglycerophosphate ditetradec-7-enoyl | cytoplasm | 2.7.8.5 | AAA028E20_AnnotatedGenome.CDS.1159 or AAA028E20_AnnotatedGenome.CDS.1754 | -
Phosphatidylglycerol synthase (n-C18:0) | Glycerol-3-phosphate + CDP-1,2-dioctadecanoylglycerol ⇌ CMP + Phosphatidylglycerophosphate dioctadecanoyl | cytoplasm | 2.7.8.5 | AAA028E20_AnnotatedGenome.CDS.1159 or AAA028E20_AnnotatedGenome.CDS.1754 | -
isohexadecanoyl-CDPdiacylglycerol:sn-glycerol-3-phosphate 3-phosphatidyltransferase | Glycerol-3-phosphate + CDP-1,2-diisohexadecanoylglycerol ⇌ CMP + Diisohexadecanoylphosphatidylglycerophosphate | cytoplasm | 2.7.8.5 | AAA028E20_AnnotatedGenome.CDS.1159 or AAA028E20_AnnotatedGenome.CDS.1754 | -
Phosphatidylglycerol synthase (n-C12:0) | Glycerol-3-phosphate + CDP-1,2-didodecanoylglycerol ⇌ CMP + Phosphatidylglycerophosphate didodecanoyl | cytoplasm | 2.7.8.5 | AAA028E20_AnnotatedGenome.CDS.1159 or AAA028E20_AnnotatedGenome.CDS.1754 | -
isotetradecanoyl-CDPdiacylglycerol:sn-glycerol-3-phosphate 3-phosphatidyltransferase | Glycerol-3-phosphate + CDP-1,2-diisotetradecanoylglycerol ⇌ CMP + Diisotetradecanoylphosphatidylglycerophosphate | cytoplasm | 2.7.8.5 | AAA028E20_AnnotatedGenome.CDS.1159 or AAA028E20_AnnotatedGenome.CDS.1754 | -
Phosphatidylglycerol synthase (n-C16:1) | Glycerol-3-phosphate + CDP-1,2-dihexadec-9-enoylglycerol ⇌ CMP + Phosphatidylglycerophosphate dihexadec-9-enoyl | cytoplasm | 2.7.8.5 | AAA028E20_AnnotatedGenome.CDS.1159 or AAA028E20_AnnotatedGenome.CDS.1754 | -
Phosphatidylglycerol synthase (n-C14:0) | Glycerol-3-phosphate + CDP-1,2-ditetradecanoylglycerol ⇌ CMP + Phosphatidylglycerophosphate ditetradecanoyl | cytoplasm | 2.7.8.5 | AAA028E20_AnnotatedGenome.CDS.1159 or AAA028E20_AnnotatedGenome.CDS.1754 | -
isopentadecanoyl-CDPdiacylglycerol:sn-glycerol-3-phosphate 3-phosphatidyltransferase | Glycerol-3-phosphate + CDP-1,2-diisopentadecanoylglycerol ⇌ CMP + Diisopentadecanoylphosphatidylglycerophosphate | cytoplasm | 2.7.8.5 | AAA028E20_AnnotatedGenome.CDS.1159 or AAA028E20_AnnotatedGenome.CDS.1754 | -
anteisoheptadecanoyl-CDPdiacylglycerol:sn-glycerol-3-phosphate 3-phosphatidyltransferase | Glycerol-3-phosphate + CDP-1,2-dianteisoheptadecanoylglycerol ⇌ CMP + Dianteisoheptadecanoylphosphatidylglycerophosphate | cytoplasm | 2.7.8.5 | AAA028E20_AnnotatedGenome.CDS.1159 or AAA028E20_AnnotatedGenome.CDS.1754 | -

Genes: AAA028E20_AnnotatedGenome.CDS.1159, AAA028E20_AnnotatedGenome.CDS.1754